One subsystem of AGORA2 Enterococcus faecalis TX1346, a genome-scale metabolic model of Enterococcus faecalis TX1346, version 2.01: 17 reactions and 14 genes.

1. S-Adenosyl-L-methionine:zymosterol C-methyltransferase
   S-Adenosyl-L-methionine + zymosterol <=> S-Adenosyl-L-homocysteine + Fecosterol + proton  (cytosol)
   Genes: HMPREF9519_RS16380 or WP_002357569.1

2. S-Adenosyl-L-methionine: Cycloartenol Methyltransferase
   S-Adenosyl-L-methionine + Cycloartenol <=> 24-Methylenecycloartanol + S-Adenosyl-L-homocysteine + proton  (cytosol)
   Genes: WP_002357569.1 or HMPREF9519_RS16380

3. S-Adenosyl-L-methionine:5,7,4-trihydroxyflavone 4-O-methyltransferase
   S-Adenosyl-L-methionine + Apigenin <=> Acacetin + S-Adenosyl-L-homocysteine + proton  (cytosol)
   Genes: HMPREF9519_RS14715 or WP_033657936.1

4. Deoxylimonate A-ring-lactonohydrolase
   Deoxylimonate + Water <=> Deoxylimononic acid D-ring-lactone + proton  (cytosol)
   Genes: HMPREF9519_RS07085

5. hydroxycinnamoyl-CoA:anthocyanidin 3,5-diglucoside 5-O-glucoside-6-O-hydroxycinnamoyltransferase
   Caffeoyl-CoA + Pelargonidin 3,5-di-beta-D-glucoside <=> Coenzyme A + proton + Pelargonidin 3-glucoside 5-caffeoylglucoside  (cytosol)
   Genes: HMPREF9519_RS07260

6. hydroxycinnamoyl-CoA:anthocyanidin 3,5-diglucoside 5-O-glucoside-6-O-hydroxycinnamoyltransferase
   Caffeoyl-CoA + Delphinidin 3,5-diglucoside <=> Coenzyme A + Delphinidin 3-glucoside 5-caffoyl-glucoside + proton  (cytosol)
   Genes: HMPREF9519_RS07260

7. hydroxycinnamoyl-CoA:anthocyanidin 3,5-diglucoside 5-O-glucoside-6-O-hydroxycinnamoyltransferase
   4-coumaroyl-CoA(4-) + Pelargonidin 3,5-di-beta-D-glucoside <=> Pelargonidin 3-O-beta-D-glucoside 5-O-(6-coumaroyl-beta-D-glucoside) + Coenzyme A  (cytosol)
   Genes: HMPREF9519_RS07260

8. hydroxycinnamoyl-CoA:anthocyanidin 3,5-diglucoside 5-O-glucoside-6-O-hydroxycinnamoyltransferase
   4-coumaroyl-CoA(4-) + Delphinidin 3,5-diglucoside <=> Delphinidin 3-O-beta-D-glucoside 5-O-(6-coumaroyl-beta-D-glucoside) + Coenzyme A  (cytosol)
   Genes: HMPREF9519_RS07260

9. hydroxycinnamoyl-CoA:anthocyanidin 3,5-diglucoside 5-O-glucoside-6-O-hydroxycinnamoyltransferase
   Caffeoyl-CoA + Cyanin <=> Cyanidin 3-glucoside 5-caffeoylglucoside + Coenzyme A + proton  (cytosol)
   Genes: HMPREF9519_RS07260

10. hydroxycinnamoyl-CoA:anthocyanidin 3,5-diglucoside 5-O-glucoside-6-O-hydroxycinnamoyltransferase
   4-coumaroyl-CoA(4-) + Cyanin <=> Cyanidin 3-O-beta-D-glucoside 5-O-(6-coumaroyl-beta-D-glucoside) + Coenzyme A  (cytosol)
   Genes: HMPREF9519_RS07260

11. (R)-mandelate:NAD+ 2-oxidoreductase
   Nicotinamide adenine dinucleotide + (R)-Mandelate <=> Benzoylformate + proton + Nicotinamide adenine dinucleotide - reduced  (cytosol)
   Genes: WP_002396104.1 or HMPREF9519_RS14275

12. (R)-(+)-Citronellal:NAD+ Oxidoreductase
   Water + Nicotinamide adenine dinucleotide + (R)-(+)-Citronellal <=> Citronellate + 2 proton + Nicotinamide adenine dinucleotide - reduced  (cytosol)
   Genes: HMPREF9519_RS14275 or WP_002396104.1

13. (S)-(-)-Citronellal:NAD+ Oxidoreductase
   Water + Nicotinamide adenine dinucleotide + (S)-3,7-Dimethyloct-6-enal <=> Citronellate + 2 proton + Nicotinamide adenine dinucleotide - reduced  (cytosol)
   Genes: HMPREF9519_RS14275 or WP_002396104.1

14. thiomorpholine-3-carboxylate:NADP+ 5,6-oxidoreductase
   Nicotinamide adenine dinucleotide phosphate + Thiomorpholine 3-carboxylate <=> 3,4-Dehydrothiomorpholine-3-carboxylate + proton + Nicotinamide adenine dinucleotide phosphate - reduced  (cytosol)
   Genes: WP_002360528.1 or WP_002357432.1

15. thiomorpholine-3-carboxylate:NAD+ 5,6-oxidoreductase
   Nicotinamide adenine dinucleotide + Thiomorpholine 3-carboxylate <=> 3,4-Dehydrothiomorpholine-3-carboxylate + proton + Nicotinamide adenine dinucleotide - reduced  (cytosol)
   Genes: WP_002360528.1 or WP_002357432.1

16. violaxanthin-neoxanthin isomerase (epoxide-opening)
   Violaxanthin <=> Neoxanthin  (cytosol)
   Genes: WP_002365042.1 or WP_002395567.1 or WP_002395836.1 or HMPREF9519_RS14755

17. violaxanthin-neoxanthin isomerase (epoxide-opening)
   9-cis-Neoxanthin <=> 9-cis-Violaxanthin  (cytosol)
   Genes: WP_002365042.1 or HMPREF9519_RS14755 or WP_002395567.1 or WP_002395836.1

Subsystem: Flavonoid, isoflavonoid, and polyphenol metabolism